1260222.3 (emmamglass/Bacterial_Pathogens_GENRE_Database): Arginine and proline metabolism
Organism: Chlamydia trachomatis IU824
5 reactions and 5 genes.
The model file names no subsystems; reactions are grouped by the subsystem or pathway that their identifiers have in BiGG, VMH, KEGG or MetaCyc, so a group may be only a fragment of its pathway.
Identifiers like vei:Veis_0353 are KEGG genes, often of other species, which seem to stand in for this genome's matching genes.

- 4-Guanidinobutanamide + H2O => 4-Guanidinobutanoate + NH3 in the cytosol. 4-Guanidinobutanamide amidohydrolase (EC 3.5.1.4), encoded by vei:Veis_0353 or lagg:B0E33_10030.
- (2S,4R)-2-amino-4-hydroxypentanedioate + 2-Oxoglutarate <=> (2R)-2-hydroxy-4-oxopentanedioate + L-Glutamate in the cytosol. L-erythro-4-Hydroxyglutamate:2-oxoglutarate aminotransferase (EC 2.6.1.1, 2.6.1.23), encoded by ctg:E11023_03360.
- L-Arginine + H+ <=> Agmatine + CO2 in the cytosol. ARGDC (EC 4.1.1.19), encoded by ctg:E11023_01950.
- Putrescine + Acetyl-CoA => N-Acetylputrescine + CoA + H+ in the cytosol. Acetyl-Coa:Putrescine N-Acetyltransferase (EC 2.3.1.57), encoded by hli:HLI_15210.
- L-Proline => H2O in the cytosol. rxn05776 (EC 3.4.11.5), no gene assigned.